Lactobacillus sakei subsp. sakei LS25 (Tjmoutinho/Lactobacillus): Valine, leucine and isoleucine degradation
Organism: Latilactobacillus sakei subsp. sakei LS25
4 reactions and 1 gene.
The model file names no subsystems; reactions are grouped by the subsystem or pathway that their identifiers have in BiGG, VMH, KEGG or MetaCyc, so a group may be only a fragment of its pathway.

- Acetyl-CoA + Propionyl-CoA <-> CoA + 2-Methylacetoacetyl-CoA in the cytosol. acetyl-CoA:propanoyl-CoA 2-C-acetyltransferase (EC 2.3.1.16, 2.3.1.9), encoded by 1285582_._4_._peg_._1524.
- NADH + H+ + 2-Methylacetoacetyl-CoA -> NAD + 2-methyl-3-hydroxy-butyryl-CoA in the cytosol. (2S,3S)-3-hydroxy-2-methylbutanoyl-CoA:NAD+ oxidoreductase (EC 1.1.1.178, 1.1.1.35), no gene assigned.
- 2-methyl-3-hydroxy-butyryl-CoA -> H2O + Tiglyl-CoA in the cytosol. (2S,3S)-3-Hydroxy-2-methylbutanoyl-CoA hydro-liase (EC 4.2.1.17), no gene assigned.
- 2-Oxoglutarate + L-Leucine -> L-Glutamate + 4MOP in the cytosol. L-Leucine:2-oxoglutarate aminotransferase (EC 2.6.1.42, 2.6.1.6, 2.6.1.67), no gene assigned.